Oscillatoria-nigro-viridis (paromita98/RECONSTRUCTION-OF-GENOME-SCALE-METABOLIC-MODEL): bile acid 7alpha-dehydroxylation
Organism: an organism or community that the file does not name
4 reactions.

- NAD + Lithocholate <=> H+ + NADH + 3-Oxo-5beta-cholanate in the cytosol. 3alpha-Hydroxy-5beta-cholanate:NAD+ oxidoreductase (EC 1.1.1.52), no gene assigned.
- NAD + Cholate <=> H+ + NADH + (5beta,7alpha,12alpha)-7,12-dihydroxy-3-oxocholan-24-oate in the cytosol. 3,7,12-trioxo-5beta-cholanate dehydrogenase (EC 1.1.1.52), no gene assigned.
- NAD + Deoxycholate <=> H+ + NADH + (5beta,12alpha)-12-hydroxy-3-oxocholan-24-oate in the cytosol. 3alpha-hydroxycholanate dehydrogenase (NAD+) utilizing DCA (EC 1.1.1.52), no gene assigned.
- NAD [cytosol] + Cholate [extracellular space] <=> H+ [cytosol] + NADH [cytosol] + (5beta,7alpha,12alpha)-7,12-dihydroxy-3-oxocholan-24-oate [extracellular space]. 3-alpha hydroxysteroid dehydrogenase, NAD+ dependent (EC 1.1.1.52), no gene assigned.